RNA degradation - Bacillus cereus F837/76
KEGG pathway bcf03018
Organism: Bacillus cereus F837/76 (Prokaryotes > Bacteria > Bacilli > Bacillus)
Derived from the reference map by orthology, which does not show that the pathway is active here.
Class: Genetic Information Processing > Folding, sorting and degradation

The correct processing, quality control and turnover of cellular RNA molecules are critical to many aspects in the expression of genetic information. In eukaryotes, two major pathways of mRNA decay exist and both pathways are initiated by poly(A) shortening of the mRNA. In the 5' to 3' pathway, this is followed by decapping which then permits the 5' to 3' exonucleolytic degradation of transcripts. In the 3' to 5' pathway, the exosome, a large multisubunit complex, plays a key role. The exosome exists in archaeal cells, too. In bacteria, endoribonuclease E, a key enzyme involved in RNA decay and processing, organizes a protein complex called degradosome. RNase E or R interacts with the phosphate-dependent exoribonuclease polynucleotide phosphorylase, DEAD-box helicases, and additional factors in the RNA-degrading complex.

Genes
* bcf_23035: 6-phosphofructokinase [K00850; EC 2.7.1.11]
* bcf_19850: Polyphosphate kinase [K00937; EC 2.7.4.1]
* bcf_18895: Polyribonucleotide nucleotidyltransferase [K00962; EC 2.7.7.8]
* bcf_25605: Enolase [K01689; EC 4.2.1.11]
* bcf_26765: transcription termination factor Rho [K03628]
* bcf_07515: ATP-dependent DNA helicase [K03654; EC 5.6.2.4]
* bcf_13785: ATP-dependent DNA helicase RecQ [K03654; EC 5.6.2.4]
* bcf_21450: molecular chaperone DnaK [K04043]
* bcf_01560: Heat shock protein 60 family chaperone GroEL [K04077; EC 5.6.1.7]
* bcf_01380: Cold-shock DEAD-box protein A [K05592; EC 5.6.2.7]
* bcf_12315: ATP-dependent RNA helicase [K05592; EC 5.6.2.7]
* bcf_27380: ATP-dependent RNA helicase YxiN [K05592; EC 5.6.2.7]
* bcf_25570: 3'-to-5' exoribonuclease RNase R [K12573; EC 3.1.13.1]
* bcf_25575: 3'-to-5' exoribonuclease RNase R [K12573; EC 3.1.13.1]
* bcf_18745: ribonucrease Y [K18682; EC 3.1.-.-]
